Phenylalanine metabolism in Clavibacter michiganensis subsp. michiganensis (strain NCPPB 382)
Subsystem of Path2Models BMID000000140350, a genome-scale metabolic model of Clavibacter michiganensis subsp. michiganensis (strain NCPPB 382). It holds 9 reactions and 7 genes.
The model assigns no subsystems; reactions are grouped by the KEGG pathway of their KEGG reaction, so a group may be only a fragment of its pathway. Arrows are two-way because the pipeline did not curate directions.

- 2-oxoglutarate + L-phenylalanine <=> keto-phenylpyruvate + L-glutamate in the intracellular. L-Phenylalanine:2-oxoglutarate aminotransferase (EC 2.6.1.1, 2.6.1.24, 2.6.1.42, 2.6.1.5, 2.6.1.57, 2.6.1.58, 2.6.1.60, 2.6.1.7, 2.6.1.9), encoded by CMM_1509 or CMM_2945 or CMM_2790. KEGG R00694.
- H2O + NAD(+) + L-phenylalanine <=> H(+) + NADH(2-) + NH4(+) + keto-phenylpyruvate in the intracellular. L-phenylalanine:NAD+ oxidoreductase (deaminating) (EC 1.4.1.20, 1.4.1.9), encoded by CMM_1509 or CMM_2790 or CMM_2945. KEGG R00688.
- H(+) + NADH(2-) + dioxygen + (2E)-3-phenylprop-2-enoate <=> (2E)-3-(cis-5,6-dihydroxycyclohexa-1,3-dien-1-yl)prop-2-enoate + NAD(+) in the intracellular. trans-cinnamate,NADH:oxygen oxidoreductase (2,3-hydroxylating) (EC 1.14.12.19), encoded by CMM_1729. KEGG R06783.
- H(+) + NADH(2-) + 3-phenylpropionate + dioxygen <=> 3-(cis-5,6-dihydroxycyclohexa-1,3-dienyl)propanoate + NAD(+) in the intracellular. 3-phenylpropanoate,NADH:oxygen oxidoreductase (2,3-hydroxylating) (EC 1.14.12.19), encoded by CMM_1729. KEGG R06782.
- H(+) + NADH(2-) + 3-oxoadipyl-CoA(5-) <=> 3-hydroxyadipyl-CoA + NAD(+) in the intracellular. (S)-3-hydroxyacyl-CoA:NAD+ oxidoreductase (EC 1.1.1.157, 1.1.1.35), encoded by CMM_0206. KEGG R06941.
- H(+) + H2O + 2-phenylacetamide <=> H(+) + NH4(+) + phenylacetate in the intracellular. 2-phenylacetamide amidohydrolase (EC 3.5.1.4), encoded by CMM_1127. KEGG R02540.
- H2O + dioxygen + L-phenylalanine <=> NH4(+) + keto-phenylpyruvate + hydrogen peroxide in the intracellular. L-Phenylalanine:oxygen oxidoreductase (deaminating) (EC 1.4.3.2), encoded by CMM_1509 or CMM_2790 or CMM_2945. KEGG R00689.
- pyruvate + L-phenylalanine <=> keto-phenylpyruvate + L-alanine zwitterion in the intracellular. L-phenylalanine:pyruvate aminotransferase (EC 2.6.1.58), encoded by CMM_1509 or CMM_2790 or CMM_2945. KEGG R00692.
- CoA + 3-oxoadipyl-CoA(5-) <=> acetyl-CoA(4-) + succinyl-CoA(5-) in the intracellular. Succinyl-CoA:acetyl-CoA C-acyltransferase (EC 2.3.1.-, 2.3.1.16, 2.3.1.174), encoded by CMM_1662. KEGG R00829.